One subsystem of blankName (saracardoso/Metabolic_Models), a genome-scale metabolic model of Homo sapiens: 8 reactions and 205 genes.

reaction | equation | compartment | EC | gene rule | PMID
MAR07624 | [protein]-omega-N-(ADP-D-ribosyl)-L-arginine + H2O → [protein]-L-arginine + ADP-ribose | cytosol | 3.2.2.19 | ADPRH | -
MAR07622 | [protein]-L-arginine + H2O → [protein]-L-citrulline + NH4+ | cytosol | 3.5.3.15 | PADI2 or PADI3 or PADI1 or PADI4 or PADI6 | - Closed in the default model.
MAR09735 | [protein]-L-citrulline + H2O → [protein] + citrulline | cytosol | - | - | - Closed in the default model.
MAR07282 | [protein] + asparagine → [protein]-L-asparagine + H2O | cytosol | - | - | -
MAR07621 | [protein] + arginine → [protein]-L-arginine + H2O | cytosol | - | - | -
MAR07626 | H2O + N(omega)-(ADP-D-ribosyl)-L-arginine → ADP-ribose + arginine | cytosol | 3.2.2.19 | ADPRH | -
MAR07617 | [protein]-L-tyrosine + ATP → [protein]-tyrosine-phosphate + ADP + H+ | cytosol | 2.7.10.1, 2.7.10.2, 2.7.12.1, 2.7.12.2 | (ERBB2 and EGFR) or (MAP2K2 and MAP2K1) or (PTK2B and EPHA1 and LCK) or (FLT4 and KDR) or FGR or MATK or DYRK4 or BTK or FYN or CLK1 or INSRR or MUSK or MAP2K3 or EPHA3 or ROS1 or STYK1 or TNK2 or LTK or ERBB3 or MAP2K4 or TIE1 or FGFR2 or FGFR3 or TESK2 or EPHA8 or TXK or MAP2K7 or FGFR1 or EPHA6 or TYRO3 or JAK2 or ABL1 or PTK6 or HCK or BMX or FLT1 or CSK or DYRK1B or TYK2 or JAK3 or MET or EPHB6 or TESK1 or MAP2K6 or FRK or PTK7 or TTK or CLK4 or ITK or PDGFRB or ZAP70 or EPHA4 or TEK or FLT3 or SRMS or DYRK2 or EPHB2 or PDGFRA or EPHA7 or TEC or BLK or MAP2K5 or IGF1R or NTRK3 or LMTK3 or EPHA2 or ABL2 or DYRK3 or EPHA5 or NTRK2 or FER or MERTK or EPHB1 or KIT or DYRK1A or FGFR4 or JAK1 or DDR2 or RYK or MST1R or LMTK2 or SYK or RET or AXL or SPRYD3 or PBK or ROR2 or PTK2 or ALK or INSR or PEAK1 or TNK1 or YES1 or CLK2 or ERBB4 or CLK3 or FES or CSF1R or EPHB3 or EPHA10 or ROR1 or EPHB4 or SRC or NTRK1 or DDR1 or INSL3 or LYN or PRAG1 | - Closed in the default model.
MAR07618 | [protein]-tyrosine-phosphate + H2O → [protein]-L-tyrosine + Pi | cytosol | 3.1.3.48 | PTPRN or PTPRU or EYA2 or PTPN3 or PTPN21 or PTPN18 or PTPN23 or CDC14A or DUSP13B or PTPRH or PTPRC or CDC14B or DUSP12 or SSH1 or PTPN4 or MTMR3 or CDKN3 or CDC25B or EYA1 or PTPRS or PTPRZ1 or DUSP3 or PTPMT1 or PTPN5 or DUSP16 or PTPN6 or PTP4A1 or EYA4 or EPM2A or DUSP22 or DNAJC6 or DUSP1 or DUSP4 or PTPRB or PTPN12 or STYXL1 or DUSP9 or PTPRE or PTPRA or DUSP26 or PTPN22 or DUSP5 or DUSP6 or SSH2 or PTPRF or DUSP10 or ACP1 or PTPN7 or DUSP11 or PTPRG or PTPRJ or DUSP15 or PTPRO or PTPN14 or PTPRK or PTPRR or PTPRD or PTPRN2 or DUSP2 or PTPDC1 or EYA3 or CDC25C or DUSP23 or DUSP19 or PTPN13 or CDC25A or DUSP7 or DUSP18 or PTPN9 or FRMPD2 or SSH3 or PTPRM or PTPN2 or PTPN11 or PTP4A2 or PTP4A3 or DUSP8 or DUSP28 or DUSP29 or DUSP21 or PTPRT or PTPN1 or STYXL2 or CHMP4A or TPTE or DUSP14 | - Closed in the default model.

Genes: ERBB2, EGFR, MAP2K2, MAP2K1, PTK2B, EPHA1, LCK, FLT4, KDR, FGR, MATK, DYRK4, BTK, FYN, CLK1, INSRR, MUSK, MAP2K3, EPHA3, ROS1, STYK1, TNK2, LTK, ERBB3, MAP2K4, TIE1, FGFR2, FGFR3, TESK2, EPHA8, TXK, MAP2K7, FGFR1, EPHA6, TYRO3, JAK2, ABL1, PTK6, HCK, BMX, FLT1, CSK, DYRK1B, TYK2, JAK3, MET, EPHB6, TESK1, MAP2K6, FRK, PTK7, TTK, CLK4, ITK, PDGFRB, ZAP70, EPHA4, TEK, FLT3, SRMS, DYRK2, EPHB2, PDGFRA, EPHA7, TEC, BLK, MAP2K5, IGF1R, NTRK3, LMTK3, EPHA2, ABL2, DYRK3, EPHA5, NTRK2, FER, MERTK, EPHB1, KIT, DYRK1A, FGFR4, JAK1, DDR2, RYK, MST1R, LMTK2, SYK, RET, AXL, SPRYD3, PBK, ROR2, PTK2, ALK, INSR, PEAK1, TNK1, YES1, CLK2, ERBB4, CLK3, FES, CSF1R, EPHB3, EPHA10, ROR1, EPHB4, SRC, NTRK1, DDR1, INSL3, LYN, PRAG1, PTPRN, PTPRU, EYA2, PTPN3, PTPN21, PTPN18, PTPN23, CDC14A, DUSP13B, PTPRH, PTPRC, CDC14B, DUSP12, SSH1, PTPN4, MTMR3, CDKN3, CDC25B, EYA1, PTPRS, PTPRZ1, DUSP3, PTPMT1, PTPN5, DUSP16, PTPN6, PTP4A1, EYA4, EPM2A, DUSP22, DNAJC6, DUSP1, DUSP4, PTPRB, PTPN12, STYXL1, DUSP9, PTPRE, PTPRA, DUSP26, PTPN22, DUSP5, DUSP6, SSH2, PTPRF, DUSP10, ACP1, PTPN7, DUSP11, PTPRG, PTPRJ, DUSP15, PTPRO, PTPN14, PTPRK, PTPRR, PTPRD, PTPRN2, DUSP2, PTPDC1, EYA3, CDC25C, DUSP23, DUSP19, PTPN13, CDC25A, DUSP7, DUSP18, PTPN9, FRMPD2, SSH3, PTPRM, PTPN2, PTPN11, PTP4A2, PTP4A3, DUSP8, DUSP28, DUSP29, DUSP21, PTPRT, PTPN1, STYXL2, CHMP4A, TPTE, DUSP14, PADI2, PADI3, PADI1, PADI4, PADI6, ADPRH

Subsystem: Protein modification